Cardiolipin Biosynthesis CL(14:0/18:1(9Z)/16:1(9Z)/18:1(9Z)) (SMP0200891)

Organism: Homo sapiens
Category: Metabolic

Summary:
Cardiolipin (CL) is an important component of the inner mitochondrial membrane where it constitutes about 20% of the total lipid composition. It is essential for the optimal function of numerous enzymes that are involved in mitochondrial energy metabolism (Wikipedia). Cardiolipin biosynthesis occurs mainly in the mitochondria, but there also exists an alternative synthesis route for CDP-diacylglycerol that takes place in the endoplasmic reticulum. This second route may supplement this pathway. All membrane-localized enzymes are coloured dark green in the image. First, dihydroxyacetone phosphate (or glycerone phosphate) from glycolysis is used by the cytosolic enzyme glycerol-3-phosphate dehydrogenase [NAD(+)] to synthesize sn-glycerol 3-phosphate. Second, the mitochondrial outer membrane enzyme glycerol-3-phosphate acyltransferase esterifies an acyl-group to the sn-1 position of sn-glycerol 3-phosphate to form 1-acyl-sn-glycerol 3-phosphate (lysophosphatidic acid or LPA). Third, the enzyme 1-acyl-sn-glycerol-3-phosphate acyltransferase converts LPA into phosphatidic acid (PA or 1,2-diacyl-sn-glycerol 3-phosphate) by esterifying an acyl-group to the sn-2 position of the glycerol backbone. PA is then transferred to the inner mitochondrial membrane to continue cardiolipin synthesis. Fourth, magnesium-dependent phosphatidate cytidylyltransferase catalyzes the conversion of PA into CDP-diacylglycerol. Fifth, CDP-diacylglycerol--glycerol-3-phosphate 3-phosphatidyltransferase synthesizes phosphatidylglycerophosphate (PGP). Sixth, phosphatidylglycerophosphatase and protein-tyrosine phosphatase dephosphorylates PGP to form phosphatidylglycerol (PG). Last, cardiolipin synthase catalyzes the synthesis of cardiolipin by transferring a phosphatidyl group from a second CDP-diacylglycerol to PG. It requires a divalent metal cation cofactor.

Reactions among these elements:
1. Dihydroxyacetone phosphate + NADH => Glycerol 3-phosphate + NAD; catalysed by Glycerol-3-phosphate dehydrogenase [NAD(+)], cytoplasmic (GPD1)
2. CDP-DG(14:0/18:1(9Z)) + Glycerol 3-phosphate => PGP(14:0/18:1(9Z)) + Cytidine monophosphate; catalysed by CDP-diacylglycerol--glycerol-3-phosphate 3-phosphatidyltransferase, mitochondrial
3. Tetradecanoyl-CoA  + Glycerol 3-phosphate => Coenzyme A + LysoPA(14:0/0:0); catalysed by Glycerol-3-phosphate acyltransferase (GPAM), glycerol-3-phosphate acyltransferase
4. LysoPA(14:0/0:0) + Oleoyl-CoA => Coenzyme A + PA(14:0/18:1(9Z)); catalysed by 1-Acyl-sn-glycerol-3-phosphate acyltransferase epsilon

Proteins:
Glycerol-3-phosphate dehydrogenase [NAD(+)], cytoplasmic (GPD1, P21695); 1-Acyl-sn-glycerol-3-phosphate acyltransferase epsilon (AGPAT5, Q9NUQ2); Phosphatidate cytidylyltransferase 2 (CDS2, O95674); CDP-diacylglycerol--glycerol-3-phosphate 3-phosphatidyltransferase, mitochondrial (PGS1, Q32NB8); Phosphatidylglycerophosphatase and protein-tyrosine phosphatase 1 (PTPMT1, Q8WUK0); Cardiolipin synthase (CRLS1, Q9UJA2); Glycerol-3-phosphate acyltransferase

Genes in the diagram:
GPAM

Metabolites:
CDP-DG(14:0/18:1(9Z)); CDP-DG(16:1(9Z)/18:1(9Z)); Coenzyme A; Cytidine monophosphate; Cytidine triphosphate; Dihydroxyacetone phosphate; Glycerol 3-phosphate; Hydrogen Ion; LysoPA(14:0/0:0); NAD; NADH; Oleoyl-CoA; PA(14:0/18:1(9Z)); PG(16:0/16:0); PGP(14:0/18:1(9Z)); Phosphate; Pyrophosphate; Tetradecanoyl-CoA ; Water

References:
PMID 16678169, PMID 21173190, PMID 22409430, PMID 18238778, PMID 16460752, PMID 24549054, PMID 7772607, PMID 14702039, PMID 17974005